pyruvate fermentation to ethanol II in Stanieria cyanosphaera
Subsystem of Stanieria-Cyanosphaera (paromita98/RECONSTRUCTION-OF-GENOME-SCALE-METABOLIC-MODEL), a genome-scale metabolic model of Stanieria cyanosphaera. It holds 21 reactions and 5 genes.

reaction | equation | compartment | EC | gene rule | PMID
rxn00011_c0: pyruvate:thiamin diphosphate acetaldehydetransferase (decarboxylating) | H+ + Pyruvate + TPP → CO2 + 2-Hydroxyethyl-ThPP | cytosol | 2.2.1.6, 4.1.3.18 | NC_019748_1_4818398_4820080 or NC_019748_1_751709_750123 | -
rxn00544_c0: rxn00544 | TPP + Acetaldehyde ⇌ 2-Hydroxyethyl-ThPP | cytosol | 4.1.1.1 | - | -
rxn00168_c0: pyruvate carboxy-lyase (acetaldehyde-forming) | H+ + Pyruvate → CO2 + Acetaldehyde | cytosol | 4.1.1.1 | - | -
rxn00543_c0: Ethanol:NAD+ oxidoreductase | NAD + Ethanol ⇌ H+ + NADH + Acetaldehyde | cytosol | 1.1.1.1 | NC_019748_1_3754520_3757081 or NC_019748_1_3991164_3990058 | -
rxn00763_c0: Glycerol:NAD+ oxidoreductase | NAD + Glycerol ⇌ H+ + NADH + D-Glyceraldehyde | cytosol | 1.1.1.1 | NC_019748_1_3754520_3757081 or NC_019748_1_3991164_3990058 or NC_019748_1_95174_94347 | -
rxn01530_c0: Retinol:NAD+ oxidoreductase | NAD + Retinol ⇌ H+ + NADH + Retinal | cytosol | 1.1.1.1 | NC_019748_1_3754520_3757081 or NC_019748_1_3991164_3990058 | -
rxn01710_c0: Propane-1,3-diol:NAD+ 1-oxidoreductase | H+ + NADH + Propanal ⇌ NAD + Optal | cytosol | 1.1.1.1 | NC_019748_1_3754520_3757081 or NC_019748_1_3991164_3990058 | -
rxn01902_c0: Phenylethylalcohol:NAD+ oxidoreductase | NAD + 2-phenylethanol ⇌ H+ + NADH + alpha-Tolualdehyde | cytosol | 1.1.1.1 | NC_019748_1_3754520_3757081 or NC_019748_1_3991164_3990058 | -
rxn02996_c0: 4-Hydroxyphenylethanol:NAD+ oxidoreductase | NAD + Tyrosol ⇌ H+ + NADH + 4-Hydroxyphenylacetaldehyde | cytosol | 1.1.1.1 | NC_019748_1_3754520_3757081 or NC_019748_1_3991164_3990058 | -
rxn03282_c0: rxn03282 | NAD + 5beta-Cholestane-3alpha,7alpha,26-triol ⇌ H+ + NADH + 3alpha,7alpha-Dihydroxy-5beta-cholestan-26-al | cytosol | 1.1.1.1 | NC_019748_1_3754520_3757081 or NC_019748_1_3991164_3990058 | -
rxn03333_c0: 3,4-Dihydroxyphenylethyleneglycol:NAD+ oxidoreductase | NAD + 3,4-Dihydroxyphenylethyleneglycol ⇌ H+ + NADH + 3,4-Dihydroxymandelaldehyde | cytosol | 1.1.1.1 | NC_019748_1_3754520_3757081 or NC_019748_1_3991164_3990058 | -
rxn03955_c0: 3-Methylbutanol:NAD(P) oxidoreductase | NAD + Isoamyl alcohol ⇌ H+ + NADH + 3-Methylbutanal | cytosol | 1.1.1.1 | NC_019748_1_3754520_3757081 or NC_019748_1_3991164_3990058 | -
rxn04726_c0: 1-hydroxymethylnaphthalene:NAD+ oxidoreductase | NAD + 1-Naphthalenemethanol ⇌ H+ + NADH + 1-Naphthaldehyde | cytosol | 1.1.1.1 | NC_019748_1_3754520_3757081 or NC_019748_1_3991164_3990058 | -
rxn04736_c0: (2-naphthyl)methanol:NAD+ oxidoreductase | NAD + (2-Naphthyl)methanol ⇌ H+ + NADH + 2-Naphthaldehyde | cytosol | 1.1.1.1 | NC_019748_1_3754520_3757081 or NC_019748_1_3991164_3990058 | -
rxn04908_c0: Trichloroethanol:NAD+ oxidoreductase | H+ + NADH + Chloral hydrate → H2O + NAD + Trichloroethanol | cytosol | 1.1.1.1 | NC_019748_1_3754520_3757081 or NC_019748_1_3991164_3990058 | -
rxn11809_c0: alcophosphamide:NAD+ oxidoreductase | H+ + NADH + Aldophosphamide ⇌ NAD + Alcophosphamide | cytosol | 1.1.1.1 | NC_019748_1_3754520_3757081 or NC_019748_1_3991164_3990058 | -
rxn11834_c0: 2-phenyl-1,3-propanediol monocarbamate:NAD+ oxidoreductase | NAD + 2-Phenyl-1,3-propanediol monocarbamate ⇌ H+ + NADH + 3-Carbamoyl-2-phenylpropionaldehyde | cytosol | 1.1.1.1 | NC_019748_1_3754520_3757081 or NC_019748_1_3991164_3990058 | -
rxn11838_c0: 4-hydroxy-5-phenyltetrahydro-1,3-oxazin-2-one:NAD+ oxidoreductase | NAD + 4-Hydroxy-5-phenyltetrahydro-1,3-oxazin-2-one ⇌ H+ + NADH + 5-Phenyl-1,3-oxazinane-2,4-dione | cytosol | 1.1.1.1 | NC_019748_1_3754520_3757081 or NC_019748_1_3991164_3990058 | -
rxn13209_c0: 4-Methyl-2-oxopentanoate decarboxylase | H+ + 4MOP → CO2 + 3-Methylbutanal | cytosol | 4.1.1.1 | - | -
rxn14054_c0: trans-3-Chloro-2-propene-1-ol:NAD+ oxidoreductase | NAD + trans-3-Chloro-2-propene-1-ol ⇌ H+ + NADH + 3-Chloroallyl aldehyde | cytosol | 1.1.1.1 | NC_019748_1_3754520_3757081 or NC_019748_1_3991164_3990058 | -
rxn14089_c0: cis-3-Chloro-2-propene-1-ol:NAD+ oxidoreductase | NAD + cis-3-Chloro-2-propene-1-ol ⇌ H+ + NADH + cis-3-Chloroallyl aldehyde | cytosol | 1.1.1.1 | NC_019748_1_3754520_3757081 or NC_019748_1_3991164_3990058 | -